Pathway: C5-Branched dibasic acid metabolism - Corynebacterium ulcerans 210932
KEGG pathway cun00660
Organism: Corynebacterium ulcerans 210932 (Prokaryotes > Bacteria > Actinomycetota > Corynebacterium)
Projected from a reference pathway through KEGG orthologs, so not all of it need apply to this organism.
Class: Metabolism > Carbohydrate metabolism

Isoleucine biosynthesis, pyruvate => 2-oxobutanoate (module M00535, partly present):
Step 1: Pyruvate => (R)-2-Methylmalate. Reaction R07399. No gene is listed for this step.
Step 2: (R)-2-Methylmalate <=> 2-Methylmaleate. (R)-2-Methylmalate <=> 2-Methylmaleate + H2O (R03896, EC 4.2.1.35). Catalysed by 3-isopropylmalate/(R)-2-methylmalate dehydratase large subunit: leuC (Cul210932_1013); 3-isopropylmalate/(R)-2-methylmalate dehydratase small subunit: leuD (Cul210932_1014).
Step 3: 2-Methylmaleate <=> D-erythro-3-Methylmalate. 2-Methylmaleate + H2O <=> D-erythro-3-Methylmalate (R03898, EC 4.2.1.35). Catalysed by 3-isopropylmalate/(R)-2-methylmalate dehydratase large subunit: leuC; 3-isopropylmalate/(R)-2-methylmalate dehydratase small subunit: leuD.
Step 4: D-erythro-3-Methylmalate <=> 2-Oxobutanoate. 2-Oxobutanoate + CO2 + NADH + H+ <=> D-erythro-3-Methylmalate + NAD+ (R00994, EC 1.1.1.85). Catalysed by 3-isopropylmalate dehydrogenase: leuB (Cul210932_0989).

Further reactions:
- Pyruvate => (S)-2-Acetolactate. (S)-2-Acetolactate + CO2 <=> 2 Pyruvate (R00226, EC 2.2.1.6). Catalysed by acetolactate synthase I/II/III large subunit: ilvB (Cul210932_0981); acetolactate synthase I/III small subunit: ilvN (Cul210932_0982).
- (S)-2-Acetolactate => (R)-Acetoin. (S)-2-Acetolactate <=> (R)-Acetoin + CO2 (R02948, EC 4.1.1.5). Catalysed by acetolactate decarboxylase: alsD (Cul210932_0874).
